# Cardiolipin Biosynthesis CL(i-12:0/a-17:0/i-20:0/i-13:0)[rac] (SMP0367750)

Organism: Homo sapiens
Category: Metabolite Pathway / Metabolic

## Summary
Cardiolipin (CL) is an important component of the inner mitochondrial membrane where it constitutes about 20% of the total lipid composition. It is essential for the optimal function of numerous enzymes that are involved in mitochondrial energy metabolism (Wikipedia). Cardiolipin biosynthesis occurs mainly in the mitochondria, but there also exists an alternative synthesis route for CDP-diacylglycerol that takes place in the endoplasmic reticulum. This second route may supplement this pathway. All membrane-localized enzymes are coloured dark green in the image. First, dihydroxyacetone phosphate (or glycerone phosphate) from glycolysis is used by the cytosolic enzyme glycerol-3-phosphate dehydrogenase [NAD(+)] to synthesize sn-glycerol 3-phosphate. Second, the mitochondrial outer membrane enzyme glycerol-3-phosphate acyltransferase esterifies an acyl-group to the sn-1 position of sn-glycerol 3-phosphate to form 1-acyl-sn-glycerol 3-phosphate (lysophosphatidic acid or LPA). Third, the enzyme 1-acyl-sn-glycerol-3-phosphate acyltransferase converts LPA into phosphatidic acid (PA or 1,2-diacyl-sn-glycerol 3-phosphate) by esterifying an acyl-group to the sn-2 position of the glycerol backbone. PA is then transferred to the inner mitochondrial membrane to continue cardiolipin synthesis. Fourth, magnesium-dependent phosphatidate cytidylyltransferase catalyzes the conversion of PA into CDP-diacylglycerol. Fifth, CDP-diacylglycerol--glycerol-3-phosphate 3-phosphatidyltransferase synthesizes phosphatidylglycerophosphate (PGP). Sixth, phosphatidylglycerophosphatase and protein-tyrosine phosphatase dephosphorylates PGP to form phosphatidylglycerol (PG). Last, cardiolipin synthase catalyzes the synthesis of cardiolipin by transferring a phosphatidyl group from a second CDP-diacylglycerol to PG. It requires a divalent metal cation cofactor.

## Reactions among these elements
1. Dihydroxyacetone phosphate + NADH => Glycerol 3-phosphate + NAD; enzyme: Glycerol-3-phosphate dehydrogenase [NAD(+)], cytoplasmic (GPD1)
2. Isododecanoyl-CoA + Glycerol 3-phosphate => Coenzyme A + LysoPA(i-12:0/0:0); enzyme: Glycerol-3-phosphate acyltransferase (GPAM)
3. LysoPA(i-12:0/0:0) + Anteisoheptadecanoyl-CoA => PA(i-12:0/a-17:0) + Coenzyme A; enzyme: 1-Acyl-sn-glycerol-3-phosphate acyltransferase epsilon (AGPAT5)
4. Cytidine triphosphate + PA(i-12:0/a-17:0) => Pyrophosphate + CDP-DG(i-12:0/a-17:0); enzyme: Phosphatidate cytidylyltransferase 2 (CDS2)
5. CDP-DG(i-12:0/a-17:0) + Glycerol 3-phosphate => PGP(i-12:0/a-17:0) + Cytidine monophosphate; enzyme: CDP-diacylglycerol--glycerol-3-phosphate 3-phosphatidyltransferase, mitochondrial (PGS1)

## Proteins
Glycerol-3-phosphate dehydrogenase [NAD(+)], cytoplasmic (GPD1, P21695); 1-Acyl-sn-glycerol-3-phosphate acyltransferase epsilon (AGPAT5, Q9NUQ2); Phosphatidate cytidylyltransferase 2 (CDS2, O95674); CDP-diacylglycerol--glycerol-3-phosphate 3-phosphatidyltransferase, mitochondrial (PGS1, Q32NB8); Phosphatidylglycerophosphatase and protein-tyrosine phosphatase 1 (PTPMT1, Q8WUK0); Cardiolipin synthase (CRLS1, Q9UJA2); Glycerol-3-phosphate acyltransferase

## Genes in the diagram
GPAM

## Metabolites
Anteisoheptadecanoyl-CoA; CDP-DG(i-12:0/a-17:0); CDP-DG(i-20:0/i-13:0); Coenzyme A; Cytidine monophosphate; Cytidine triphosphate; Dihydroxyacetone phosphate; Glycerol 3-phosphate; Hydrogen Ion; Isododecanoyl-CoA; LysoPA(i-12:0/0:0); NAD; NADH; PA(i-12:0/a-17:0); PG(16:0/16:0); PGP(i-12:0/a-17:0); Phosphate; Pyrophosphate; Water

## References
PMID 16678169, PMID 21173190, PMID 22409430, PMID 16460752, PMID 24549054, PMID 7772607, PMID 14702039, PMID 17974005